Alanine, aspartate and glutamate metabolism - Pseudomonas sp. Y39-6
KEGG pathway psyq00250
Organism: Pseudomonas sp. Y39-6 (Prokaryotes > Bacteria > other Gammaproteobacteria > Pseudomonas)
The steps and any description are KEGG's general ones. This genome's genes are matched to them by orthology.
Class: Metabolism > Amino acid metabolism

[GABA (gamma-Aminobutyrate) shunt (module M00027, partly present)]
Step 1: L-Glutamate => 4-Aminobutanoate. Reaction R00261. No gene is listed for this step.
Step 2: 4-Aminobutanoate <=> Succinate semialdehyde. 4-Aminobutanoate + 2-Oxoglutarate <=> Succinate semialdehyde + L-Glutamate (R01648, EC 2.6.1.19). Catalysed by 4-aminobutyrate aminotransferase / (S)-3-amino-2-methylpropionate transaminase / 5-aminovalerate transaminase: HXW90_06345; 5-aminovalerate/4-aminobutyrate aminotransferase: gabT (HXW90_00980).
Step 3: Succinate semialdehyde => Succinate. Succinate semialdehyde + NAD+ + H2O <=> Succinate + NADH + H+ (R00713, EC 1.2.1.16, 1.2.1.24). Catalysed by succinate-semialdehyde dehydrogenase / glutarate-semialdehyde dehydrogenase: gabD (HXW90_00975), HXW90_11855, HXW90_14920, gabD (HXW90_20560), HXW90_20605, HXW90_24420; succinate-semialdehyde dehydrogenase: HXW90_21370. Alternatively: Succinate semialdehyde + NADP+ + H2O <=> Succinate + NADPH + H+ (R00714, EC 1.2.1.16, 1.2.1.79). Catalysed by succinate-semialdehyde dehydrogenase / glutarate-semialdehyde dehydrogenase: gabD, HXW90_11855, HXW90_14920, HXW90_20605, HXW90_24420; succinate-semialdehyde dehydrogenase: HXW90_21370.

[Further reactions]
  L-Glutamate <=> Ammonia + 2-Oxoglutarate. L-Glutamate + NAD+ + H2O <=> 2-Oxoglutarate + Ammonia + NADH + H+ (R00243, EC 1.4.1.2). Catalysed by glutamate dehydrogenase: HXW90_16750.
  L-Glutamate <=> Ammonia + 2-Oxoglutarate. L-Glutamate + NADP+ + H2O <=> 2-Oxoglutarate + Ammonia + NADPH + H+ (R00248, EC 1.4.1.13, 1.4.1.4). Catalysed by glutamate dehydrogenase (NADP+): gdhA (HXW90_27335); glutamate synthase (NADPH) large chain: gltB (HXW90_02060); glutamate synthase (NADPH) small chain: HXW90_02065.
  L-Glutamine + 2-Oxoglutarate => L-Glutamate. 2 L-Glutamate + NADP+ <=> L-Glutamine + 2-Oxoglutarate + NADPH + H+ (R00114, EC 1.4.1.13). Catalysed by glutamate synthase (NADPH) large chain: gltB; glutamate synthase (NADPH) small chain: HXW90_02065.
  L-Glutamate => L-Glutamine. ATP + L-Glutamate + Ammonia <=> ADP + Orthophosphate + L-Glutamine (R00253, EC 6.3.1.2). Catalysed by glutamine synthetase: glnA (HXW90_01695), HXW90_08210, HXW90_11140, glnT (HXW90_12275), HXW90_14265, HXW90_14575, HXW90_17220, HXW90_29875, HXW90_29885.
  L-Glutamine => Ammonia + L-Glutamate. L-Glutamine + H2O <=> L-Glutamate + Ammonia (R00256, EC 3.5.1.2, 3.5.1.38, 6.3.5.5). Catalysed by glutaminase: glsB (HXW90_17030); carbamoyl-phosphate synthase large subunit: carB (HXW90_26865); carbamoyl-phosphate synthase small subunit: carA (HXW90_26870); glutamin-(asparagin-)ase: HXW90_21105.
  L-Glutamine => Carbamoyl phosphate. 2 ATP + L-Glutamine + HCO3- + H2O <=> 2 ADP + Orthophosphate + L-Glutamate + Carbamoyl phosphate (R00575, EC 6.3.5.5). Catalysed by carbamoyl-phosphate synthase large subunit: carB; carbamoyl-phosphate synthase small subunit: carA.
  2-Oxoglutaramate => 2-Oxoglutarate. 2-Oxoglutaramate + H2O <=> 2-Oxoglutarate + Ammonia (R00269, EC 3.5.1.3). Catalysed by omega-amidase: HXW90_25805.
  L-Glutamine => D-Glucosamine 6-phosphate. L-Glutamine + D-Fructose 6-phosphate <=> L-Glutamate + D-Glucosamine 6-phosphate (R00768, EC 2.6.1.16). Catalysed by glutamine---fructose-6-phosphate transaminase (isomerizing): HXW90_25595, glmS (HXW90_31280).
  L-Glutamine => 5-Phosphoribosylamine. 5-Phosphoribosylamine + Diphosphate + L-Glutamate <=> L-Glutamine + 5-Phospho-alpha-D-ribose 1-diphosphate + H2O (R01072, EC 2.4.2.14). Catalysed by amidophosphoribosyltransferase: purF (HXW90_21195).
  (S)-1-Pyrroline-5-carboxylate <=> L-Glutamate. (S)-1-Pyrroline-5-carboxylate + NAD+ + 2 H2O <=> L-Glutamate + NADH + H+ (R00707, EC 1.2.1.88). Catalysed by RHH-type transcriptional regulator, proline utilization regulon repressor / proline dehydrogenase / delta 1-pyrroline-5-carboxylate dehydrogenase: putA (HXW90_02245).
  (S)-1-Pyrroline-5-carboxylate <=> L-Glutamate. (S)-1-Pyrroline-5-carboxylate + NADP+ + 2 H2O <=> L-Glutamate + NADPH + H+ (R00708, EC 1.2.1.88). Catalysed by RHH-type transcriptional regulator, proline utilization regulon repressor / proline dehydrogenase / delta 1-pyrroline-5-carboxylate dehydrogenase: putA.
  L-Alanine <=> Pyruvate. L-Alanine + 2-Oxoglutarate <=> Pyruvate + L-Glutamate (R00258, EC 2.6.1.2). Catalysed by alanine-synthesizing transaminase: HXW90_09370.
  2-Oxosuccinamate => Oxaloacetate. 2-Oxosuccinamate + H2O <=> Oxaloacetate + Ammonia (R00348, EC 3.5.1.3). Catalysed by omega-amidase: HXW90_25805.
  L-Aspartate <=> Oxaloacetate. L-Aspartate + 2-Oxoglutarate <=> Oxaloacetate + L-Glutamate (R00355, EC 2.6.1.1). Catalysed by aspartate aminotransferase: HXW90_22750.
  L-Aspartate => Oxaloacetate. L-Aspartate + H2O + Oxygen <=> Oxaloacetate + Ammonia + Hydrogen peroxide (R00357, EC 1.4.3.16). Catalysed by L-aspartate oxidase: nadB (HXW90_07925).
  L-Asparagine => L-Aspartate. L-Asparagine + H2O <=> L-Aspartate + Ammonia (R00485, EC 3.5.1.1, 3.5.1.38). Catalysed by L-asparaginase: HXW90_30965; glutamin-(asparagin-)ase: HXW90_21105.
  L-Aspartate => Fumarate. L-Aspartate <=> Fumarate + Ammonia (R00490, EC 4.3.1.1). Catalysed by aspartate ammonia-lyase: aspA (HXW90_30955).
  L-Aspartate <=> L-Asparagine. ATP + L-Aspartate + L-Glutamine + H2O <=> AMP + Diphosphate + L-Asparagine + L-Glutamate (R00578, EC 6.3.5.4). Catalysed by asparagine synthase (glutamine-hydrolysing): asnB (HXW90_09035), HXW90_22065.
  L-Aspartate => N6-(1,2-Dicarboxyethyl)-AMP. GTP + IMP + L-Aspartate <=> GDP + Orthophosphate + N6-(1,2-Dicarboxyethyl)-AMP (R01135, EC 6.3.4.4). Catalysed by adenylosuccinate synthase: HXW90_02580.
  N6-(1,2-Dicarboxyethyl)-AMP => Fumarate. N6-(1,2-Dicarboxyethyl)-AMP <=> Fumarate + AMP (R01083, EC 4.3.2.2). Catalysed by adenylosuccinate lyase: purB (HXW90_18850).
  L-Aspartate => N-Carbamoyl-L-aspartate. Carbamoyl phosphate + L-Aspartate <=> Orthophosphate + N-Carbamoyl-L-aspartate (R01397, EC 2.1.3.2). Catalysed by aspartate carbamoyltransferase catalytic subunit: HXW90_29440.
  L-Aspartate => N-(L-Arginino)succinate. ATP + L-Citrulline + L-Aspartate <=> AMP + Diphosphate + N-(L-Arginino)succinate (R01954, EC 6.3.4.5). Catalysed by argininosuccinate synthase: HXW90_06480.
  N-(L-Arginino)succinate => Fumarate. N-(L-Arginino)succinate <=> Fumarate + L-Arginine (R01086, EC 4.3.2.1). Catalysed by argininosuccinate lyase: argH (HXW90_30265).
